16bestgem Ectocarpus sp6 SP: guanosine nucleotides degradation III
Organism: Ectocarpus
3 reactions and 16 genes.

1. Guanine aminohydrolase
   H+ + H2O + guanine -> ammonium + xanthine  (cytosol)
   Genes: (Ecto_sp6_S_contig6_14546_1) or (Ecto_sp6_S_contig125_2454_1) or (Ecto_sp6_S_contig21_6627_1)

2. xanthine:NAD+ oxidoreductase
   xanthine + NAD+ + H2O <-> urate + NADH + H+  (cytosol)
   Genes: (Ecto_sp6_S_contig2_5916_1) or (Ecto_sp6_S_contig25_7704_1)

3. Guanosine 5'-monophosphate phosphohydrolase
   GMP + H2O -> guanosine + phosphate  (cytosol)
   Genes: (Ecto_sp6_S_contig4_11446_1) or (Ecto_sp6_S_contig160_4624_1) or (Ecto_sp6_S_contig20_6248_1) or (Ecto_sp6_S_contig86_17737_1) or (Ecto_sp6_S_contig146_3845_1) or (Ecto_sp6_S_contig21_6543_1) or (Ecto_sp6_S_contig19_5406_1) or (Ecto_sp6_S_contig170_4979_1 and Ecto_sp6_S_contig12_2180_1) or (Ecto_sp6_S_contig1_339_1) or (Ecto_sp6_S_contig36_10554_1)

Genes: Ecto_sp6_S_contig6_14546_1, Ecto_sp6_S_contig125_2454_1, Ecto_sp6_S_contig21_6627_1, Ecto_sp6_S_contig4_11446_1, Ecto_sp6_S_contig160_4624_1, Ecto_sp6_S_contig20_6248_1, Ecto_sp6_S_contig86_17737_1, Ecto_sp6_S_contig146_3845_1, Ecto_sp6_S_contig21_6543_1, Ecto_sp6_S_contig19_5406_1, Ecto_sp6_S_contig170_4979_1, Ecto_sp6_S_contig12_2180_1, Ecto_sp6_S_contig1_339_1, Ecto_sp6_S_contig36_10554_1, Ecto_sp6_S_contig2_5916_1, Ecto_sp6_S_contig25_7704_1